One subsystem of KBase model GCF_000214375.1, a genome-scale metabolic model of Treponema primitia ZAS-2: 46 reactions and 41 genes.
The model file names no subsystems; reactions are grouped by the subsystem or pathway that their identifiers have in BiGG, VMH, KEGG or MetaCyc, so a group may be only a fragment of its pathway.

reaction | equation | compartment | EC | gene rule | PMID
ATP:AMP phosphotransferase | ATP + AMP + H+ ⇌ 2 ADP | cytosol | 2.7.4.3 | TREPR_RS14995 | -
1-(5-Phospho-D-ribosyl)-5-amino-4-imidazolecarboxylate carboxy-lyase | H+ + 5'-Phosphoribosyl-4-carboxy-5-aminoimidazole → CO2 + AIR | cytosol | 4.1.1.21 | TREPR_RS01685 or TREPR_RS01685 | -
2-(Formamido)-N1-(5-phosphoribosyl)acetamidine cyclo-ligase (ADP-forming) | ATP + 5'-Phosphoribosylformylglycinamidine ⇌ ADP + Phosphate + H+ + AIR | cytosol | 6.3.3.1 | TREPR_RS01715 | -
2'-Deoxyguanosine 5'-monophosphate phosphohydrolase | H2O + dGMP → Phosphate + Deoxyguanosine | cytosol | 3.1.3.5 | TREPR_RS02610 and TREPR_RS12740 and TREPR_RS02795 and TREPR_RS05960 and TREPR_RS05450 | -
Deoxyguanosine:orthophosphate ribosyltransferase | Phosphate + Deoxyguanosine ⇌ Guanine + deoxyribose-1-phosphate | cytosol | 2.4.2.1, 2.4.2.4 | TREPR_RS14705 | -
guanosine:phosphate alpha-D-ribosyltransferase | Phosphate + Guanosine ⇌ Guanine + Ribose 1-phosphate | cytosol | 2.4.2.1, 2.4.2.15 | TREPR_RS14705 | -
GMP:diphosphate 5-phospho-alpha-D-ribosyltransferase | PRPP + Guanine → PPi + H+ + GMP | cytosol | 2.4.2.22, 2.4.2.7, 2.4.2.8 | TREPR_RS06115 | -
Guanosine 5'-monophosphate phosphohydrolase | H2O + GMP → Phosphate + Guanosine | cytosol | 3.1.3.5 | TREPR_RS02610 and TREPR_RS12740 and TREPR_RS02795 and TREPR_RS05960 and TREPR_RS05450 | -
ATP:GMP phosphotransferase | ATP + H+ + GMP → ADP + GDP | cytosol | 2.7.4.8 | - | -
inosine:phosphate alpha-D-ribosyltransferase | Phosphate + Inosine ⇌ HYXN + Ribose 1-phosphate | cytosol | 2.4.2.1, 2.4.2.15 | TREPR_RS14705 | -
IMP:diphosphate phospho-D-ribosyltransferase | PRPP + HYXN → PPi + H+ + IMP | cytosol | 2.4.2.8 | TREPR_RS06115 | -
IMP:L-aspartate ligase (GDP-forming) | GTP + L-Aspartate + IMP → Phosphate + GDP + 2 H+ + Adenylosuccinate | cytosol | 6.3.4.4 | TREPR_RS00285 | -
N6-(1,2-dicarboxyethyl)AMP AMP-lyase (fumarate-forming) | Adenylosuccinate ⇌ AMP + Fumarate | cytosol | 4.3.2.2 | TREPR_RS00245 | -
1-(5'-Phosphoribosyl)-5-amino-4-(N-succinocarboxamide)-imidazole AMP-lyase | SAICAR ⇌ H+ + Fumarate + AICAR | cytosol | 4.3.2.2 | TREPR_RS00245 | -
10-Formyltetrahydrofolate:5'-phosphoribosyl-5-amino-4-imidazolecarboxamide formyltransferase | 10-Formyltetrahydrofolate + AICAR ⇌ Tetrahydrofolate + FAICAR | cytosol | 2.1.2.3 | TREPR_RS01730 | -
10-Formyltetrahydrofolate:5'-phosphoribosylglycinamide formyltransferase | 10-Formyltetrahydrofolate + GAR ⇌ H+ + Tetrahydrofolate + N-Formyl-GAR | cytosol | 2.1.2.2 | TREPR_RS01720 | -
5'-Phosphoribosylformylglycinamide:L-glutamine amido-ligase (ADP-forming) | H2O + ATP + L-Glutamine + N-Formyl-GAR → ADP + Phosphate + L-Glutamate + H+ + 5'-Phosphoribosylformylglycinamidine | cytosol | 6.3.5.3 | TREPR_RS14030 | -
IMP 1,2-hydrolase (decyclizing) | H2O + IMP ⇌ FAICAR | cytosol | 2.1.2.3, 3.5.4.10 | TREPR_RS01730 | -
Inosine 5'-monophosphate phosphohydrolase | H2O + IMP → Phosphate + Inosine | cytosol | 3.1.3.5, 3.1.3.99 | TREPR_RS02610 and TREPR_RS12740 and TREPR_RS02795 and TREPR_RS05960 and TREPR_RS05450 | -
IMP:NAD+ oxidoreductase | H2O + NAD + IMP ⇌ NADH + H+ + XMP | cytosol | 1.1.1.205 | TREPR_RS00250 | -
Xanthosine-5'-phosphate:L-glutamine amido-ligase (AMP-forming) | H2O + ATP + L-Glutamine + XMP → PPi + AMP + L-Glutamate + 3 H+ + GMP | cytosol | 6.3.5.2 | TREPR_RS00290 | -
Xanthosine 5'-phosphate phosphohydrolase | H2O + XMP → Phosphate + Xanthosine | cytosol | 3.1.3.5 | TREPR_RS02610 and TREPR_RS12740 and TREPR_RS02795 and TREPR_RS05960 and TREPR_RS05450 | -
Xanthosine:orthophosphate ribosyltransferase | Phosphate + Xanthosine ⇌ XAN + Ribose 1-phosphate | cytosol | 2.4.2.-, 2.4.2.1 | TREPR_RS14705 | -
XMP:pyrophosphate phosphoribosyltransferase | PRPP + XAN → PPi + H+ + XMP | cytosol | 2.4.2.22, 2.4.2.8 | TREPR_RS06115 | -
Adenosine:phosphate alpha-D-ribosyltransferase | Phosphate + Adenosine ⇌ Adenine + Ribose 1-phosphate | cytosol | 2.4.2.1 | TREPR_RS14705 | -
AMP:diphosphate phospho-D-ribosyltransferase | PRPP + Adenine → PPi + AMP + H+ | cytosol | 2.4.2.7, 2.4.2.8 | TREPR_RS03225 | -
Deoxyadenosine:orthophosphate ribosyltransferase | Phosphate + Deoxyadenosine ⇌ Adenine + deoxyribose-1-phosphate | cytosol | 2.4.2.1 | TREPR_RS14705 | -
Deoxyinosine:orthophosphate ribosyltransferase | Phosphate + Deoxyinosine ⇌ HYXN + deoxyribose-1-phosphate | cytosol | 2.4.2.1, 2.4.2.4 | TREPR_RS14705 | -
2'-Deoxyguanosine 5'-triphosphate:oxydized-thioredoxin 2'-oxidoreductase | GTP + trdrd → H2O + dGTP + trdox | cytosol | 1.17.4.2 | TREPR_RS16610 | -
ATP:dGDP phosphotransferase | ATP + dGDP ⇌ ADP + dGTP | cytosol | 2.7.4.6 | TREPR_RS06380 and TREPR_RS16110 | -
rxn04457 | 5-Hydroxy-2-oxo-4-ureido-2,5-dihydro-1H-imidazole-5-carboxylate → CO2 + (R)-Allantoin | cytosol | - | - | -
5-phosphoribosylamine:diphosphate phospho-alpha-D-ribosyltransferase (glutamate-amidating) | H2O + L-Glutamine + PRPP → PPi + L-Glutamate + H+ + 5-Phosphoribosylamine | cytosol | 2.4.2.14 | TREPR_RS01695 | -
5-Phospho-D-ribosylamine:glycine ligase (ADP-forming) | ATP + Glycine + 5-Phosphoribosylamine → ADP + Phosphate + H+ + GAR | cytosol | 6.3.4.13 | TREPR_RS01745 | -
ATP:GDP phosphotransferase | ATP + GDP ⇌ ADP + GTP | cytosol | 2.7.4.6 | TREPR_RS06380 and TREPR_RS16110 | -
Adenosine 5'-monophosphate phosphohydrolase | H2O + AMP → Phosphate + Adenosine | cytosol | 3.1.3.5 | TREPR_RS02610 and TREPR_RS12740 and TREPR_RS02795 and TREPR_RS05960 and TREPR_RS05450 | -
1-(5-Phosphoribosyl)-5-amino-4-carboxyimidazole:L-aspartate ligase (ADP-forming) | ATP + L-Aspartate + 5'-Phosphoribosyl-4-carboxy-5-aminoimidazole → ADP + Phosphate + H+ + SAICAR | cytosol | 6.3.2.6 | TREPR_RS01690 | -
ATP:IDP phosphotransferase | ATP + IDP ⇌ ADP + ITP | cytosol | 2.7.4.6 | TREPR_RS06380 and TREPR_RS16110 | -
ATP:sulfate adenylyltransferase | ATP + Sulfate ⇌ PPi + APS | cytosol | 2.7.7.4 | TREPR_RS00135 or TREPR_RS00140 | -
ATP:GTP 3'-diphosphotransferase | ATP + GTP ⇌ AMP + 2 H+ + Guanosine 5'-triphosphate,3'-diphosphate | cytosol | 2.7.6.5 | TREPR_RS12065 or TREPR_RS03825 | -
ATP diphosphate-lyase (cyclizing; 3',5'-cyclic-AMP-forming) | ATP → PPi + H+ + cAMP | cytosol | 4.6.1.1 | (TREPR_RS07720 and TREPR_RS13170 and TREPR_RS11230 and TREPR_RS07895 and TREPR_RS16085 and TREPR_RS17915 and TREPR_RS13190 and TREPR_RS09525 and TREPR_RS03335 and TREPR_RS02520 and TREPR_RS17600 and TREPR_RS07950) or (TREPR_RS07720 and TREPR_RS13170 and TREPR_RS11230 and TREPR_RS07895 and TREPR_RS16085 and TREPR_RS17915 and TREPR_RS13190 and TREPR_RS09525 and TREPR_RS03335 and TREPR_RS02520 and TREPR_RS17600 and TREPR_RS07950) | -
ATP:dAMP phosphotransferase | ATP + H+ + dAMP ⇌ ADP + dADP | cytosol | 2.7.4.11, 2.7.4.3 | TREPR_RS14995 | -
ATP:dADP phosphotransferase | ATP + dADP ⇌ ADP + dATP | cytosol | 2.7.4.6 | TREPR_RS06380 and TREPR_RS16110 | -
2',3'-Cyclic AMP 3'-nucleotidohydrolase | H2O + 2',3'-Cyclic AMP → H+ + 3'-AMP | cytosol | 3.1.4.16 | TREPR_RS11000 | -
2',3'-Cyclic GMP 3'-nucleotidohydrolase | H2O + 2',3'-Cyclic GMP → H+ + Gp | cytosol | 3.1.4.16 | TREPR_RS11000 | -
2'-Deoxyadenosine 5'-monophosphate phosphohydrolase | H2O + dAMP → Phosphate + Deoxyadenosine | cytosol | 3.1.3.5 | TREPR_RS02610 and TREPR_RS12740 and TREPR_RS02795 and TREPR_RS05960 and TREPR_RS05450 | -
2'-Deoxyadenosine 5'-triphosphate:oxydized-thioredoxin 2'-oxidoreductase | ATP + trdrd → H2O + dATP + trdox | cytosol | 1.17.4.2 | TREPR_RS16610 | -

Genes: TREPR_RS06115, TREPR_RS14705, TREPR_RS00245, TREPR_RS14995, TREPR_RS02610, TREPR_RS12740, TREPR_RS02795, TREPR_RS05960, TREPR_RS05450, TREPR_RS01685, TREPR_RS00290, TREPR_RS16610, TREPR_RS03225, TREPR_RS01695, TREPR_RS06380, TREPR_RS16110, TREPR_RS00285, TREPR_RS01690, TREPR_RS01730, TREPR_RS01745, TREPR_RS00135, TREPR_RS00140, TREPR_RS12065, TREPR_RS03825, TREPR_RS07720, TREPR_RS13170, TREPR_RS11230, TREPR_RS07895, TREPR_RS16085, TREPR_RS17915, TREPR_RS13190, TREPR_RS09525, TREPR_RS03335, TREPR_RS02520, TREPR_RS17600, TREPR_RS07950, TREPR_RS01715, TREPR_RS11000, TREPR_RS00250, TREPR_RS14030, TREPR_RS01720

Subsystem: Purine metabolism